Propanoate metabolism in Enterococcus faecalis (strain ATCC 700802 / V583)
Subsystem of Path2Models BMID000000141416, a genome-scale metabolic model of Enterococcus faecalis (strain ATCC 700802 / V583). It holds 7 reactions and 14 genes.
The model assigns no subsystems; reactions are grouped by the KEGG pathway of their KEGG reaction, so a group may be only a fragment of its pathway. Arrows are two-way because the pipeline did not curate directions.

reaction | equation | compartment | EC | gene rule | PMID
MNXR3520_i: glycerone-phosphate phosphate-lyase (methylglyoxal-forming) | methylglyoxal + phosphate <=> glycerone phosphate | intracellular | 4.2.3.3 | EF0939 or MetaCyc_GHI1_916_MONOMER | -
MNXR358_i: Acetyl-CoA:carbon-dioxide ligase (ADP-forming) | H(+) + malonyl-CoA(5-) + ADP + phosphate <=> acetyl-CoA(4-) + ATP + bicarbonate | intracellular | 6.4.1.2 | EF2875 or EF2876 or EF2877 or EF2879 | -
MNXR4375_i: ATP:propanoate phosphotransferase | ATP + propionate <=> propanoyl phosphate + ADP | intracellular | 2.7.2.1, 2.7.2.15 | EF1983 | -
MNXR4501_i: propanoyl-CoA:phosphate propanoyltransferase | CoA + propanoyl phosphate <=> propionyl-CoA(4-) + phosphate | intracellular | 2.3.1.8, 2.3.1.n10 | EF0949 | -
MNXR3938_i: propanoyl-CoA:formate C-propanoyltransferase | formate + propionyl-CoA(4-) <=> CoA + 2-oxobutanoate | intracellular | 2.3.1.54 | EF1613 | -
MNXR96_i: 2-Hydroxybutyrate:NAD+ oxidoreductase | H(+) + NADH(2-) + 2-oxobutanoate <=> 2-hydroxybutyrate + NAD(+) | intracellular | 1.1.1.27 | EF0255 or EF0641 | -
MNXR15038_i: Propane-1,3-diol:NAD+ 1-oxidoreductase | H(+) + NADH(2-) + propanal <=> propan-1-ol + NAD(+) | intracellular | 1.1.1.1, 1.1.1.202 | MetaCyc_GHI1_877_MONOMER or MetaCyc_GHI1_1617_MONOMER or MetaCyc_GHI1_1797_MONOMER | -